One subsystem of iMM904 (bheavner/yeast_models), a genome-scale metabolic model of Saccharomyces cerevisiae S288C: 27 reactions and 42 genes.

- UDPglucose -> 1 3 beta D Glucan + H + UDP in the cytosol. 1 3 beta glucan synthase (EC 2.4.1.34), encoded by ((ELO2 and GSC2) and GAS2) or ((ELO2 and GSC2) and GAS3) or ((ELO2 and FKS3) and GAS3) or ((ELO2 and FKS1) and GAS4) or ((ELO2 and FKS3) and GAS4) or ((ELO2 and GSC2) and GAS5) or ((ELO2 and FKS1) and GAS5) or ((ELO2 and FKS3) and GAS5) or ((ELO2 and FKS1) and GAS2) or ((ELO2 and FKS3) and GAS2) or ((ELO2 and GSC2) and GAS4) or ((ELO2 and FKS1) and GAS3) or ((ELO2 and GSC2) and GAS1) or ((ELO2 and FKS1) and GAS1) or ((ELO2 and FKS3) and GAS1).
- UDPglucose -> 1 6 beta D Glucan + H + UDP in the cytosol. 1 6 beta glucan synthase, encoded by KRE6 or SKN1.
- Aminoacetone + H2O + O2 -> Hydrogen peroxide + Methylglyoxal + Ammonium in the cytosol. Aminoacetoneoxygen oxidoreductase deaminating flavin containing (EC 1.4.3.21, 1.4.3.4, 1.4.3.6), no gene assigned.
- H + Methylglyoxal + Nicotinamide adenine dinucleotide phosphate reduced -> L Lactaldehyde + NADP+ in the cytosol. L LactaldehydeNADP 1 oxidoreductase (EC 1.1.1.21), encoded by GRE2 or GRE3.
- H2O + L Lactaldehyde + NAD+ -> 2 H + L Lactate + Nicotinamide adenine dinucleotide reduced in the cytosol. lactaldehyde dehydrogenase (EC 1.2.1.21), no gene assigned.
- Reduced glutathione + Methylglyoxal -> R S Lactoylglutathione in the cytosol. lactoylglutathione lyase (EC 4.4.1.5), encoded by GLO1.
- H2O + R S Lactoylglutathione -> Reduced glutathione + H + D Lactate in the cytosol. hydroxyacylglutathione hydrolase (EC 3.1.2.6), encoded by GLO2.
- D Lactate [cytosol] + 2 Ferricytochrome c [mitochondria] -> Pyruvate [cytosol] + 2 Ferrocytochrome c [mitochondria]. D lactate dehydrogenase cytosolicmitochondrial (EC 1.1.2.4), encoded by (CYC1 and DLD1) or (CYC7 and DLD1) or (CYC1 and DLD3) or (CYC7 and DLD3).
- 2 Acetaldehyde -> R Acetoin in the cytosol. Acetaldehyde condensation, encoded by PDC1 or PDC6 or PDC5.
- R R 2 3 Butanediol + NAD+ <-> R Acetoin + H + Nicotinamide adenine dinucleotide reduced in the cytosol. R R butanediol dehydrogenase (EC 1.1.1.4), encoded by BDH1.
- H2O + Pectin -> D Galacturonate in the extra_organism. Endopolygalacturonase extracellular, encoded by PGU1.
- glycogen + H2O -> D Glucose in the vacuole. glucan 1 4 alpha glucosidase vacuole (EC 3.2.1.3), encoded by SGA1.
- UDPglucose -> glycogen + H + UDP in the cytosol. glycogen synthase UDPGlc (EC 2.4.1.11), encoded by (GLG1 and GSY2) or (GLG1 and GSY1) or (GLG2 and GSY1) or (GLG2 and GSY2).
- glycogen + H2O -> D Glucose in the cytosol. glucan 1 4 alpha glucosidase (EC 3.2.1.3), encoded by GDB1.
- D Glucose + H + Nicotinamide adenine dinucleotide phosphate reduced -> NADP+ + D Sorbitol in the cytosol. D sorbitol reductase (EC 1.1.1.21), encoded by GRE3.
- NAD+ + D Sorbitol -> D Fructose + H + Nicotinamide adenine dinucleotide reduced in the cytosol. D sorbitol dehydrogenase D fructose producing (EC 1.1.1.14), encoded by SOR1.
- glycogen + Phosphate -> D Glucose 1 phosphate in the cytosol. glycogen phosphorylase (EC 2.4.1.1), encoded by GPH1.
- H2O + UDPglucose -> 1 4 alpha D Glucosyl n + H + UDP in the cytosol. glycogen starch synthase (EC 2.4.1.11), encoded by (GLG1 and GSY1) or (GLG2 and GSY1) or (GLG1 and GSY2) or (GLG2 and GSY2).
- 1 4 alpha D Glucosyl n -> glycogen + H2O in the cytosol. 1 4 alpha glucan branching enzyme (EC 2.4.1.18), encoded by GLC3.
- H2O + R S Lactoylglutathione -> Reduced glutathione + H + D Lactate in the mitochondria. hydroxyacylglutathione hydrolase mitochondrial (EC 3.1.2.6), encoded by GLO4.
- Dihydroxyacetone phosphate -> Methylglyoxal + Phosphate in the cytosol. methylglyoxal synthase (EC 4.2.3.3), no gene assigned.
- NAD+ + L Sorbitol -> H + Nicotinamide adenine dinucleotide reduced + L Sorbose in the cytosol. L sorbitol dehydrogenase L sorbose producing (EC 1.1.1.14), encoded by SOR1.
- H2O + Sucrose -> D Fructose + D Glucose in the extra_organism. sucrose hydrolyzing enxyme extracellular (EC 3.2.1.26), encoded by SUC2.
- D Glucose 6 phosphate + UDPglucose -> H + alpha alpha Trehalose 6 phosphate + UDP in the cytosol. alpha alpha trehalose phosphate synthase UDP forming (EC 2.4.1.15), encoded by (TPS1 and TPS2 and TSL1) or (TPS1 and TPS2 and TPS3).
- H2O + alpha alpha Trehalose 6 phosphate -> Phosphate + Trehalose in the cytosol. trehalose phosphatase (EC 3.1.3.12), encoded by (TPS1 and TPS2 and TSL1) or (TPS1 and TPS2 and TPS3).
- H2O + Trehalose -> 2 D Glucose in the cytosol. alpha alpha trehalase (EC 3.2.1.28), encoded by NTH1 or NTH2.
- H2O + Trehalose -> 2 D Glucose in the vacuole. alpha alpha trehalase vacuolar (EC 3.2.1.28), encoded by ATH1.

Subsystem: Alternate Carbon Metabolism